Biosynthesis of secondary metabolites - Paracidovorax citrulli (part 1 of 3)
KEGG pathway aav01110
Organism: Paracidovorax citrulli (Prokaryotes > Bacteria > Betaproteobacteria > Paracidovorax)
Genes are placed on KEGG's reference pathway by orthology. The organism may not use every step.
Class: Pathway map

Valine/isoleucine biosynthesis, pyruvate => valine / 2-oxobutanoate => isoleucine (module M00019, complete in this genome):
1. Pyruvate <=> (S)-2-Acetolactate. (S)-2-Acetolactate + CO2 <=> 2 Pyruvate (R00226, EC 2.2.1.6). Catalysed by acetolactate synthase I/II/III large subunit: Aave_2263, Aave_3112; acetolactate synthase I/III small subunit: Aave_3111.
2. (S)-2-Acetolactate <=> 3-Hydroxy-3-methyl-2-oxobutanoic acid (R05071, EC 1.1.1.86). Catalysed by ketol-acid reductoisomerase: Aave_3110.
3. 3-Hydroxy-3-methyl-2-oxobutanoic acid <=> (R)-2,3-Dihydroxy-3-methylbutanoate. (R)-2,3-Dihydroxy-3-methylbutanoate + NADP+ <=> 3-Hydroxy-3-methyl-2-oxobutanoic acid + NADPH + H+ (R04440, EC 1.1.1.86). Catalysed by ketol-acid reductoisomerase: Aave_3110.
* Alternative to steps 2-3: (S)-2-Acetolactate => (R)-2,3-Dihydroxy-3-methylbutanoate. (R)-2,3-Dihydroxy-3-methylbutanoate + NADP+ <=> (S)-2-Acetolactate + NADPH + H+ (R04439, EC 1.1.1.86). Catalysed by ketol-acid reductoisomerase: Aave_3110.
4. (R)-2,3-Dihydroxy-3-methylbutanoate <=> 3-Methyl-2-oxobutanoic acid. (R)-2,3-Dihydroxy-3-methylbutanoate <=> 3-Methyl-2-oxobutanoic acid + H2O (R04441, EC 4.2.1.9). Catalysed by dihydroxy-acid dehydratase: Aave_1506.
5. 3-Methyl-2-oxobutanoic acid <=> L-Valine. L-Valine + 2-Oxoglutarate <=> 3-Methyl-2-oxobutanoic acid + L-Glutamate (R01214, EC 2.6.1.42). Catalysed by branched-chain amino acid aminotransferase: Aave_0264.
6. New starting compound: 2-Oxobutanoate <=> (S)-2-Aceto-2-hydroxybutanoate. Pyruvate + 2-Oxobutanoate <=> (S)-2-Aceto-2-hydroxybutanoate + CO2 (R08648, EC 2.2.1.6). Catalysed by acetolactate synthase I/II/III large subunit: Aave_2263, Aave_3112; acetolactate synthase I/III small subunit: Aave_3111.
7. (S)-2-Aceto-2-hydroxybutanoate <=> (R)-3-Hydroxy-3-methyl-2-oxopentanoate (R05069, EC 1.1.1.86). Catalysed by ketol-acid reductoisomerase: Aave_3110.
8. (R)-3-Hydroxy-3-methyl-2-oxopentanoate <=> (R)-2,3-Dihydroxy-3-methylpentanoate. (R)-2,3-Dihydroxy-3-methylpentanoate + NADP+ <=> (R)-3-Hydroxy-3-methyl-2-oxopentanoate + NADPH + H+ (R05068, EC 1.1.1.86). Catalysed by ketol-acid reductoisomerase: Aave_3110.
9. (R)-2,3-Dihydroxy-3-methylpentanoate <=> (S)-3-Methyl-2-oxopentanoic acid. (R)-2,3-Dihydroxy-3-methylpentanoate <=> (S)-3-Methyl-2-oxopentanoic acid + H2O (R05070, EC 4.2.1.9). Catalysed by dihydroxy-acid dehydratase: Aave_1506.
10. (S)-3-Methyl-2-oxopentanoic acid <=> L-Isoleucine. L-Isoleucine + 2-Oxoglutarate <=> (S)-3-Methyl-2-oxopentanoic acid + L-Glutamate (R02199, EC 2.6.1.42). Catalysed by branched-chain amino acid aminotransferase: Aave_0264.

Histidine biosynthesis, PRPP => histidine (module M00026, complete in this genome):
1. 5-Phospho-alpha-D-ribose 1-diphosphate <=> 1-(5-Phospho-D-ribosyl)-ATP. 1-(5-Phospho-D-ribosyl)-ATP + Diphosphate <=> ATP + 5-Phospho-alpha-D-ribose 1-diphosphate (R01071, EC 2.4.2.17). Catalysed by ATP phosphoribosyltransferase: Aave_1023; ATP phosphoribosyltransferase regulatory subunit: Aave_1433.
2. 1-(5-Phospho-D-ribosyl)-ATP <=> Phosphoribosyl-AMP. 1-(5-Phospho-D-ribosyl)-ATP + H2O <=> Phosphoribosyl-AMP + Diphosphate (R04035, EC 3.6.1.31). Catalysed by phosphoribosyl-ATP pyrophosphohydrolase: Aave_1049.
3. Phosphoribosyl-AMP <=> 5-(5-Phospho-D-ribosylaminoformimino)-1-(5-phosphoribosyl)-imidazole-4-carboxamide. Phosphoribosyl-AMP + H2O <=> 5-(5-Phospho-D-ribosylaminoformimino)-1-(5-phosphoribosyl)-imidazole-4-carboxamide (R04037, EC 3.5.4.19). Catalysed by phosphoribosyl-AMP cyclohydrolase: Aave_1048.
4. 5-(5-Phospho-D-ribosylaminoformimino)-1-(5-phosphoribosyl)-imidazole-4-carboxamide <=> N-(5'-Phospho-D-1'-ribulosylformimino)-5-amino-1-(5''-phospho-D-ribosyl)-4-imidazolecarboxamide (R04640, EC 5.3.1.16). Catalysed by phosphoribosylformimino-5-aminoimidazole carboxamide ribotide isomerase: Aave_1034.
5. N-(5'-Phospho-D-1'-ribulosylformimino)-5-amino-1-(5''-phospho-D-ribosyl)-4-imidazolecarboxamide <=> D-erythro-1-(Imidazol-4-yl)glycerol 3-phosphate. N-(5'-Phospho-D-1'-ribulosylformimino)-5-amino-1-(5''-phospho-D-ribosyl)-4-imidazolecarboxamide + L-Glutamine <=> D-erythro-1-(Imidazol-4-yl)glycerol 3-phosphate + 1-(5'-Phosphoribosyl)-5-amino-4-imidazolecarboxamide + L-Glutamate (R04558, EC 4.3.2.10). Catalysed by imidazole glycerol-phosphate synthase subunit HisF: Aave_1047; imidazole glycerol-phosphate synthase subunit HisH: Aave_1033.
6. D-erythro-1-(Imidazol-4-yl)glycerol 3-phosphate <=> 3-(Imidazol-4-yl)-2-oxopropyl phosphate. D-erythro-1-(Imidazol-4-yl)glycerol 3-phosphate <=> 3-(Imidazol-4-yl)-2-oxopropyl phosphate + H2O (R03457, EC 4.2.1.19). Catalysed by imidazoleglycerol-phosphate dehydratase: Aave_1032.
7. 3-(Imidazol-4-yl)-2-oxopropyl phosphate <=> L-Histidinol phosphate. L-Histidinol phosphate + 2-Oxoglutarate <=> 3-(Imidazol-4-yl)-2-oxopropyl phosphate + L-Glutamate (R03243, EC 2.6.1.9). Catalysed by histidinol-phosphate aminotransferase: Aave_1031, Aave_1546.
8. L-Histidinol phosphate <=> L-Histidinol. L-Histidinol phosphate + H2O <=> L-Histidinol + Orthophosphate (R03013, EC 3.1.3.15). Catalysed by histidinol-phosphatase: Aave_1972.
9. L-Histidinol <=> L-Histidinal. L-Histidinol + NAD+ <=> L-Histidinal + NADH + H+ (R03012, EC 1.1.1.23). Catalysed by histidinol dehydrogenase: Aave_1024.
10. L-Histidinal <=> L-Histidine. L-Histidinal + H2O + NAD+ <=> L-Histidine + NADH + H+ (R01163, EC 1.1.1.23). Catalysed by histidinol dehydrogenase: Aave_1024.

Heme biosynthesis, plants and bacteria, glutamate => heme (module M00121, complete in this genome):
1. L-Glutamate <=> L-Glutamyl-tRNA(Glu). tRNA(Glu) + L-Glutamate + ATP <=> L-Glutamyl-tRNA(Glu) + Diphosphate + AMP (R05578, EC 6.1.1.17). Catalysed by glutamyl-tRNA synthetase: Aave_1865.
2. L-Glutamyl-tRNA(Glu) <=> (S)-4-Amino-5-oxopentanoate. L-Glutamyl-tRNA(Glu) + NADPH + H+ <=> (S)-4-Amino-5-oxopentanoate + tRNA(Glu) + NADP+ (R04109, EC 1.2.1.70). Catalysed by glutamyl-tRNA reductase: Aave_3663.
3. (S)-4-Amino-5-oxopentanoate <=> 5-Aminolevulinate. 5-Aminolevulinate <=> (S)-4-Amino-5-oxopentanoate (R02272, EC 5.4.3.8). Catalysed by glutamate-1-semialdehyde 2,1-aminomutase: Aave_0898.
4. 5-Aminolevulinate <=> Porphobilinogen. 2 5-Aminolevulinate <=> Porphobilinogen + 2 H2O (R00036, EC 4.2.1.24). Catalysed by porphobilinogen synthase: Aave_0327.
5. Porphobilinogen <=> Hydroxymethylbilane. 4 Porphobilinogen + H2O <=> Hydroxymethylbilane + 4 Ammonia (R00084, EC 2.5.1.61). Catalysed by hydroxymethylbilane synthase: Aave_1999.
6. Hydroxymethylbilane <=> Uroporphyrinogen III. Hydroxymethylbilane <=> Uroporphyrinogen III + H2O (R03165, EC 4.2.1.75). Catalysed by uroporphyrinogen-III synthase: Aave_1998.
7. Uroporphyrinogen III <=> Coproporphyrinogen III. Uroporphyrinogen III <=> Coproporphyrinogen III + 4 CO2 (R03197, EC 4.1.1.37). Catalysed by uroporphyrinogen decarboxylase: Aave_4469.
8. Coproporphyrinogen III <=> Protoporphyrinogen IX. Coproporphyrinogen III + Oxygen <=> Protoporphyrinogen IX + 2 CO2 + 2 H2O (R03220, EC 1.3.3.3). Catalysed by coproporphyrinogen III oxidase: Aave_3201. Alternatively: Coproporphyrinogen III + 2 S-Adenosyl-L-methionine <=> Protoporphyrinogen IX + 2 CO2 + 2 L-Methionine + 2 5'-Deoxyadenosine (R06895, EC 1.3.98.3). Catalysed by oxygen-independent coproporphyrinogen III oxidase: Aave_1531.
9. Protoporphyrinogen IX => Protoporphyrin. Protoporphyrinogen IX + 3 Acceptor <=> Protoporphyrin + 3 Reduced acceptor (R12605, EC 1.3.99.-). Catalysed by protoporphyrinogen IX oxidase: Aave_0328.
10. Protoporphyrin <=> Heme. Protoporphyrin + Fe2+ <=> Heme + 2 H+ (R00310, EC 4.98.1.1). Catalysed by protoporphyrin/coproporphyrin ferrochelatase: Aave_3000.

Riboflavin biosynthesis, plants and bacteria, GTP => riboflavin/FMN/FAD (module M00125, complete in this genome):
1. GTP <=> 2,5-Diamino-6-(5-phospho-D-ribosylamino)pyrimidin-4(3H)-one. GTP + 4 H2O <=> Formate + 2,5-Diamino-6-(5-phospho-D-ribosylamino)pyrimidin-4(3H)-one + 2 Orthophosphate (R00425, EC 3.5.4.25). Catalysed by 3,4-dihydroxy 2-butanone 4-phosphate synthase / GTP cyclohydrolase II: Aave_2232.
2. 2,5-Diamino-6-(5-phospho-D-ribosylamino)pyrimidin-4(3H)-one <=> 5-Amino-6-(5'-phosphoribosylamino)uracil. 2,5-Diamino-6-(5-phospho-D-ribosylamino)pyrimidin-4(3H)-one + H2O <=> 5-Amino-6-(5'-phosphoribosylamino)uracil + Ammonia (R03459, EC 3.5.4.26). Catalysed by diaminohydroxyphosphoribosylaminopyrimidine deaminase / 5-amino-6-(5-phosphoribosylamino)uracil reductase: Aave_3555.
3. 5-Amino-6-(5'-phosphoribosylamino)uracil <=> 5-Amino-6-(5'-phospho-D-ribitylamino)uracil. 5-Amino-6-(5'-phospho-D-ribitylamino)uracil + NADP+ <=> 5-Amino-6-(5'-phosphoribosylamino)uracil + NADPH + H+ (R03458, EC 1.1.1.193). Catalysed by diaminohydroxyphosphoribosylaminopyrimidine deaminase / 5-amino-6-(5-phosphoribosylamino)uracil reductase: Aave_3555.
4. 5-Amino-6-(5'-phospho-D-ribitylamino)uracil <=> 5-Amino-6-(1-D-ribitylamino)uracil. 5-Amino-6-(5'-phospho-D-ribitylamino)uracil + H2O <=> 5-Amino-6-(1-D-ribitylamino)uracil + Orthophosphate (R07280, EC 3.1.3.104). Catalysed by FMN hydrolase / 5-amino-6-(5-phospho-D-ribitylamino)uracil phosphatase: Aave_2999.
5. New starting compound: D-Ribulose 5-phosphate <=> L-3,4-Dihydroxybutan-2-one 4-phosphate. D-Ribulose 5-phosphate <=> L-3,4-Dihydroxybutan-2-one 4-phosphate + Formate (R07281, EC 4.1.99.12). Catalysed by 3,4-dihydroxy 2-butanone 4-phosphate synthase / GTP cyclohydrolase II: Aave_2232.
6. 5-Amino-6-(1-D-ribitylamino)uracil + L-3,4-Dihydroxybutan-2-one 4-phosphate <=> 6,7-Dimethyl-8-(D-ribityl)lumazine. 5-Amino-6-(1-D-ribitylamino)uracil + L-3,4-Dihydroxybutan-2-one 4-phosphate <=> 6,7-Dimethyl-8-(D-ribityl)lumazine + 2 H2O + Orthophosphate (R04457, EC 2.5.1.78). Catalysed by 6,7-dimethyl-8-ribityllumazine synthase: Aave_2231.
7. 6,7-Dimethyl-8-(D-ribityl)lumazine <=> Riboflavin. 2 6,7-Dimethyl-8-(D-ribityl)lumazine <=> Riboflavin + 5-Amino-6-(1-D-ribitylamino)uracil (R00066, EC 2.5.1.9). Catalysed by riboflavin synthase: Aave_4731.
8. Riboflavin <=> FMN. ATP + Riboflavin <=> ADP + FMN (R00549, EC 2.7.1.26). Catalysed by riboflavin kinase / FMN adenylyltransferase: Aave_3449.
9. FMN <=> FAD. ATP + FMN <=> Diphosphate + FAD (R00161, EC 2.7.7.2). Catalysed by riboflavin kinase / FMN adenylyltransferase: Aave_3449.

Shikimate pathway, phosphoenolpyruvate + erythrose-4P => chorismate (module M00022, complete in this genome):
1. Phosphoenolpyruvate + D-Erythrose 4-phosphate <=> 2-Dehydro-3-deoxy-D-arabino-heptonate 7-phosphate. Phosphoenolpyruvate + D-Erythrose 4-phosphate + H2O <=> 2-Dehydro-3-deoxy-D-arabino-heptonate 7-phosphate + Orthophosphate (R01826, EC 2.5.1.54). Catalysed by 3-deoxy-7-phosphoheptulonate synthase: Aave_0021, Aave_0852.
2. 2-Dehydro-3-deoxy-D-arabino-heptonate 7-phosphate <=> 3-Dehydroquinate. 2-Dehydro-3-deoxy-D-arabino-heptonate 7-phosphate <=> 3-Dehydroquinate + Orthophosphate (R03083, EC 4.2.3.4). Catalysed by 3-dehydroquinate synthase: Aave_1003.
3. 3-Dehydroquinate <=> 3-Dehydroshikimate. 3-Dehydroquinate <=> 3-Dehydroshikimate + H2O (R03084, EC 4.2.1.10). Catalysed by 3-dehydroquinate dehydratase II: Aave_2302.
4. 3-Dehydroshikimate <=> Shikimate. Shikimate + NADP+ <=> 3-Dehydroshikimate + NADPH + H+ (R02413, EC 1.1.1.25). Catalysed by shikimate dehydrogenase: Aave_0841.
5. Shikimate <=> Shikimate 3-phosphate. ATP + Shikimate <=> ADP + Shikimate 3-phosphate (R02412, EC 2.7.1.71). Catalysed by shikimate kinase: Aave_1002.
6. Shikimate 3-phosphate <=> 5-O-(1-Carboxyvinyl)-3-phosphoshikimate. Phosphoenolpyruvate + Shikimate 3-phosphate <=> Orthophosphate + 5-O-(1-Carboxyvinyl)-3-phosphoshikimate (R03460, EC 2.5.1.19). Catalysed by 3-phosphoshikimate 1-carboxyvinyltransferase: Aave_3284.
7. 5-O-(1-Carboxyvinyl)-3-phosphoshikimate <=> Chorismate. 5-O-(1-Carboxyvinyl)-3-phosphoshikimate <=> Chorismate + Orthophosphate (R01714, EC 4.2.3.5). Catalysed by chorismate synthase: Aave_2995.

Tryptophan biosynthesis, chorismate => tryptophan (module M00023, complete in this genome):
1. Chorismate <=> Anthranilate. Chorismate + Ammonia <=> Anthranilate + Pyruvate + H2O (R00985, EC 4.1.3.27). Catalysed by anthranilate synthase component I: Aave_0442; anthranilate synthase component II: Aave_0583. Alternatively: Chorismate + L-Glutamine <=> Anthranilate + Pyruvate + L-Glutamate (R00986, EC 4.1.3.27). Catalysed by anthranilate synthase component I: Aave_0442; anthranilate synthase component II: Aave_0583.
2. Anthranilate <=> N-(5-Phospho-D-ribosyl)anthranilate. N-(5-Phospho-D-ribosyl)anthranilate + Diphosphate <=> Anthranilate + 5-Phospho-alpha-D-ribose 1-diphosphate (R01073, EC 2.4.2.18). Catalysed by anthranilate phosphoribosyltransferase: Aave_0585.
3. N-(5-Phospho-D-ribosyl)anthranilate <=> 1-(2-Carboxyphenylamino)-1-deoxy-D-ribulose 5-phosphate (R03509, EC 5.3.1.24). Catalysed by phosphoribosylanthranilate isomerase: Aave_1216.
4. 1-(2-Carboxyphenylamino)-1-deoxy-D-ribulose 5-phosphate <=> Indoleglycerol phosphate. 1-(2-Carboxyphenylamino)-1-deoxy-D-ribulose 5-phosphate <=> Indoleglycerol phosphate + CO2 + H2O (R03508, EC 4.1.1.48). Catalysed by indole-3-glycerol phosphate synthase: Aave_0586.
5. Indoleglycerol phosphate <=> L-Tryptophan. L-Serine + Indoleglycerol phosphate <=> L-Tryptophan + D-Glyceraldehyde 3-phosphate + H2O (R02722, EC 4.2.1.20). Catalysed by tryptophan synthase alpha chain: Aave_1214; tryptophan synthase beta chain: Aave_1215.

Glyoxylate cycle (module M00012, complete in this genome):
1. Acetyl-CoA + Oxaloacetate <=> Citrate. Citrate + CoA <=> Acetyl-CoA + H2O + Oxaloacetate (R00351, EC 2.3.3.1). Catalysed by citrate synthase: Aave_2199.
2. Citrate <=> cis-Aconitate. Citrate <=> cis-Aconitate + H2O (R01325, EC 4.2.1.3). Catalysed by aconitate hydratase: Aave_1151; aconitate hydratase 2 / 2-methylisocitrate dehydratase: Aave_2210.
3. cis-Aconitate <=> Isocitrate. Isocitrate <=> cis-Aconitate + H2O (R01900, EC 4.2.1.3). Catalysed by aconitate hydratase: Aave_1151; aconitate hydratase 2 / 2-methylisocitrate dehydratase: Aave_2210.
4. Isocitrate <=> Glyoxylate. Isocitrate <=> Succinate + Glyoxylate (R00479, EC 4.1.3.1). Catalysed by isocitrate/methylisocitrate lyase: Aave_2860.
5. Acetyl-CoA + Glyoxylate <=> (S)-Malate. (S)-Malate + CoA <=> Acetyl-CoA + H2O + Glyoxylate (R00472, EC 2.3.3.9). Catalysed by malate synthase: Aave_0408.
6. (S)-Malate <=> Oxaloacetate. (S)-Malate + NAD+ <=> Oxaloacetate + NADH + H+ (R00342, EC 1.1.1.37). Catalysed by malate dehydrogenase: Aave_2206.

Threonine biosynthesis, aspartate => homoserine => threonine (module M00018, complete in this genome):
1. L-Aspartate <=> 4-Phospho-L-aspartate. ATP + L-Aspartate <=> ADP + 4-Phospho-L-aspartate (R00480, EC 2.7.2.4). Catalysed by aspartate kinase: Aave_2324.
2. 4-Phospho-L-aspartate <=> L-Aspartate 4-semialdehyde. L-Aspartate 4-semialdehyde + Orthophosphate + NADP+ <=> 4-Phospho-L-aspartate + NADPH + H+ (R02291, EC 1.2.1.11). Catalysed by aspartate-semialdehyde dehydrogenase: Aave_1219.
3. L-Aspartate 4-semialdehyde <=> L-Homoserine. L-Homoserine + NAD+ <=> L-Aspartate 4-semialdehyde + NADH + H+ (R01773, EC 1.1.1.3). Catalysed by homoserine dehydrogenase: Aave_0011, Aave_1238. Alternatively: L-Homoserine + NADP+ <=> L-Aspartate 4-semialdehyde + NADPH + H+ (R01775, EC 1.1.1.3). Catalysed by homoserine dehydrogenase: Aave_0011, Aave_1238.
4. L-Homoserine <=> O-Phospho-L-homoserine. ATP + L-Homoserine <=> ADP + O-Phospho-L-homoserine (R01771, EC 2.7.1.39). Catalysed by homoserine kinase type II: Aave_1928.
5. O-Phospho-L-homoserine <=> L-Threonine. O-Phospho-L-homoserine + H2O <=> L-Threonine + Orthophosphate (R01466, EC 4.2.3.1). Catalysed by threonine synthase: Aave_0152, Aave_1239.

Trehalose biosynthesis, D-glucose-1P => trehalose (module M00565, complete in this genome):
1. D-Glucose 1-phosphate <=> ADP-glucose. ATP + D-Glucose 1-phosphate <=> Diphosphate + ADP-glucose (R00948, EC 2.7.7.27). Catalysed by glucose-1-phosphate adenylyltransferase: Aave_2982.
2. ADP-glucose <=> Amylose. ADP-glucose + Amylose <=> ADP + Amylose (R02421, EC 2.4.1.21). Catalysed by starch synthase: Aave_2986.
3. Amylose <=> Starch (R02110, EC 2.4.1.18). Catalysed by 1,4-alpha-glucan branching enzyme: Aave_2024.
4. Starch <=> Maltodextrin. Starch + n H2O <=> (n+1) Maltodextrin (R11261, EC 3.2.1.68). Catalysed by isoamylase: Aave_2983.
5. Maltodextrin <=> 1-alpha-D-[(1->4)-alpha-D-Glucosyl](n-1)-alpha-D-glucopyranoside (R01824, EC 5.4.99.15). Catalysed by (1->4)-alpha-D-glucan 1-alpha-D-glucosylmutase: Aave_2985.
6. 1-alpha-D-[(1->4)-alpha-D-Glucosyl](n-1)-alpha-D-glucopyranoside <=> alpha,alpha-Trehalose. 1-alpha-D-[(1->4)-alpha-D-Glucosyl](n-1)-alpha-D-glucopyranoside + H2O <=> alpha,alpha-Trehalose + Maltodextrin (R11256, EC 3.2.1.141). Catalysed by maltooligosyltrehalose trehalohydrolase: Aave_2984.

Leucine biosynthesis, 2-oxoisovalerate => 2-oxoisocaproate (module M00432, complete in this genome):
1. 3-Methyl-2-oxobutanoic acid + Acetyl-CoA <=> alpha-Isopropylmalate. alpha-Isopropylmalate + CoA <=> Acetyl-CoA + 3-Methyl-2-oxobutanoic acid + H2O (R01213, EC 2.3.3.13). Catalysed by 2-isopropylmalate synthase: Aave_0019, Aave_3108.
2. alpha-Isopropylmalate <=> (2R,3S)-3-Isopropylmalate. alpha-Isopropylmalate <=> 2-Isopropylmaleate + H2O (R03968, EC 4.2.1.33). Catalysed by 3-isopropylmalate/(R)-2-methylmalate dehydratase large subunit: Aave_1223; 3-isopropylmalate/(R)-2-methylmalate dehydratase small subunit: Aave_1222. Then: (2R,3S)-3-Isopropylmalate <=> 2-Isopropylmaleate + H2O (R04001, EC 4.2.1.33). Catalysed by 3-isopropylmalate/(R)-2-methylmalate dehydratase large subunit: Aave_1223; 3-isopropylmalate/(R)-2-methylmalate dehydratase small subunit: Aave_1222.
3. (2R,3S)-3-Isopropylmalate => 4-Methyl-2-oxopentanoate. (2R,3S)-3-Isopropylmalate + NAD+ <=> (2S)-2-Isopropyl-3-oxosuccinate + NADH + H+ (R04426, EC 1.1.1.85). Catalysed by 3-isopropylmalate dehydrogenase: Aave_1221. Then: 4-Methyl-2-oxopentanoate + CO2 <=> (2S)-2-Isopropyl-3-oxosuccinate (R01652). Non-enzymatic.

dTDP-L-Rha biosynthesis, Glc-1P => dTDP-L-Rha (module M00793, complete in this genome):
1. D-Glucose 1-phosphate <=> dTDP-glucose. dTTP + D-Glucose 1-phosphate <=> Diphosphate + dTDP-glucose (R02328, EC 2.7.7.24). Catalysed by glucose-1-phosphate thymidylyltransferase: Aave_4164.
2. dTDP-glucose <=> dTDP-4-oxo-6-deoxy-D-glucose. dTDP-glucose <=> dTDP-4-oxo-6-deoxy-D-glucose + H2O (R06513, EC 4.2.1.46). Catalysed by dTDP-glucose 4,6-dehydratase: Aave_4166.
3. dTDP-4-oxo-6-deoxy-D-glucose <=> dTDP-4-dehydro-beta-L-rhamnose (R06514, EC 5.1.3.13). Catalysed by dTDP-4-dehydrorhamnose 3,5-epimerase: Aave_4163.
4. dTDP-4-dehydro-beta-L-rhamnose <=> dTDP-L-rhamnose. dTDP-L-rhamnose + NADP+ <=> dTDP-4-dehydro-beta-L-rhamnose + NADPH + H+ (R02777, EC 1.1.1.133). Catalysed by dTDP-4-dehydrorhamnose reductase: Aave_4165.

Phenylalanine biosynthesis, chorismate => phenylpyruvate => phenylalanine (module M00024, complete in this genome):
1. Chorismate <=> Prephenate (R01715, EC 5.4.99.5). Catalysed by chorismate mutase / prephenate dehydratase: Aave_3282.
2. Prephenate <=> Phenylpyruvate. Prephenate <=> Phenylpyruvate + H2O + CO2 (R01373, EC 4.2.1.51, 4.2.1.91). Catalysed by cyclohexadienyl dehydratase: Aave_2470; chorismate mutase / prephenate dehydratase: Aave_3282.
3. Phenylpyruvate <=> L-Phenylalanine. L-Phenylalanine + 2-Oxoglutarate <=> Phenylpyruvate + L-Glutamate (R00694, EC 2.6.1.1, 2.6.1.57, 2.6.1.9). Catalysed by aspartate aminotransferase: Aave_3888; histidinol-phosphate aminotransferase: Aave_1031, Aave_1546; aromatic-amino-acid transaminase: Aave_2440.

Cysteine biosynthesis, serine => cysteine (module M00021, complete in this genome):
1. L-Serine <=> O-Acetyl-L-serine. L-Serine + Acetyl-CoA <=> O-Acetyl-L-serine + CoA (R00586, EC 2.3.1.30). Catalysed by serine O-acetyltransferase: Aave_2076.
2. O-Acetyl-L-serine + Hydrogen sulfide <=> L-Cysteine. O-Acetyl-L-serine + Hydrogen sulfide <=> L-Cysteine + Acetate (R00897, EC 2.5.1.47). Catalysed by cysteine synthase: Aave_1287, Aave_4297.

C5 isoprenoid biosynthesis, non-mevalonate pathway (module M00096, partly present):
1. D-Glyceraldehyde 3-phosphate + Pyruvate <=> 1-Deoxy-D-xylulose 5-phosphate. Pyruvate + D-Glyceraldehyde 3-phosphate <=> 1-Deoxy-D-xylulose 5-phosphate + CO2 (R05636, EC 2.2.1.7). Catalysed by 1-deoxy-D-xylulose-5-phosphate synthase: Aave_2015.
2. 1-Deoxy-D-xylulose 5-phosphate <=> 2-C-Methyl-D-erythritol 4-phosphate. 2-C-Methyl-D-erythritol 4-phosphate + NADP+ <=> 1-Deoxy-D-xylulose 5-phosphate + NADPH + H+ (R05688, EC 1.1.1.267). Catalysed by 1-deoxy-D-xylulose-5-phosphate reductoisomerase: Aave_1829.
3. 2-C-Methyl-D-erythritol 4-phosphate <=> 4-(Cytidine 5'-diphospho)-2-C-methyl-D-erythritol. 2-C-Methyl-D-erythritol 4-phosphate + CTP <=> 4-(Cytidine 5'-diphospho)-2-C-methyl-D-erythritol + Diphosphate (R05633, EC 2.7.7.60). Catalysed by 2-C-methyl-D-erythritol 4-phosphate cytidylyltransferase: Aave_1581.
4. 4-(Cytidine 5'-diphospho)-2-C-methyl-D-erythritol <=> 2-Phospho-4-(cytidine 5'-diphospho)-2-C-methyl-D-erythritol. 4-(Cytidine 5'-diphospho)-2-C-methyl-D-erythritol + ATP <=> 2-Phospho-4-(cytidine 5'-diphospho)-2-C-methyl-D-erythritol + ADP (R05634, EC 2.7.1.148). Catalysed by 4-diphosphocytidyl-2-C-methyl-D-erythritol kinase: Aave_3609.
5. 2-Phospho-4-(cytidine 5'-diphospho)-2-C-methyl-D-erythritol <=> 2-C-Methyl-D-erythritol 2,4-cyclodiphosphate. 2-Phospho-4-(cytidine 5'-diphospho)-2-C-methyl-D-erythritol <=> 2-C-Methyl-D-erythritol 2,4-cyclodiphosphate + CMP (R05637, EC 4.6.1.12). Catalysed by 2-C-methyl-D-erythritol 2,4-cyclodiphosphate synthase: Aave_1582.
6. 2-C-Methyl-D-erythritol 2,4-cyclodiphosphate <=> 1-Hydroxy-2-methyl-2-butenyl 4-diphosphate. 2-C-Methyl-D-erythritol 2,4-cyclodiphosphate + 2 Reduced ferredoxin <=> 1-Hydroxy-2-methyl-2-butenyl 4-diphosphate + H2O + 2 Oxidized ferredoxin (R08689, EC 1.17.7.1). Catalysed by (E)-4-hydroxy-3-methylbut-2-enyl-diphosphate synthase: Aave_1424. Alternatively: 1-Hydroxy-2-methyl-2-butenyl 4-diphosphate + H2O + Oxidized flavodoxin <=> 2-C-Methyl-D-erythritol 2,4-cyclodiphosphate + Reduced flavodoxin (R10859, EC 1.17.7.3). Catalysed by (E)-4-hydroxy-3-methylbut-2-enyl-diphosphate synthase: Aave_1424.
7. 1-Hydroxy-2-methyl-2-butenyl 4-diphosphate <=> Isopentenyl diphosphate. 1-Hydroxy-2-methyl-2-butenyl 4-diphosphate + 2 Reduced ferredoxin + 2 H+ <=> Isopentenyl diphosphate + 2 Oxidized ferredoxin + H2O (R05884, EC 1.17.7.4). Catalysed by 4-hydroxy-3-methylbut-2-en-1-yl diphosphate reductase: Aave_3771.
8. Isopentenyl diphosphate <=> Dimethylallyl diphosphate. Reaction R01123. No gene is listed for this step.

Lysine biosynthesis, DAP aminotransferase pathway, aspartate => lysine (module M00527, partly present):
1. L-Aspartate <=> 4-Phospho-L-aspartate. Reaction R00480 (Aave_2324), as in step 1 of module M00018.
2. 4-Phospho-L-aspartate <=> L-Aspartate 4-semialdehyde. Reaction R02291 (Aave_1219), as in step 2 of module M00018.
3. L-Aspartate 4-semialdehyde <=> (2S,4S)-4-Hydroxy-2,3,4,5-tetrahydrodipicolinate. L-Aspartate 4-semialdehyde + Pyruvate <=> (2S,4S)-4-Hydroxy-2,3,4,5-tetrahydrodipicolinate + H2O (R10147, EC 4.3.3.7). Catalysed by 4-hydroxy-tetrahydrodipicolinate synthase: Aave_1243, Aave_1337, Aave_1393.
4. (2S,4S)-4-Hydroxy-2,3,4,5-tetrahydrodipicolinate <=> 2,3,4,5-Tetrahydrodipicolinate. 2,3,4,5-Tetrahydrodipicolinate + NAD+ + H2O <=> (2S,4S)-4-Hydroxy-2,3,4,5-tetrahydrodipicolinate + NADH + H+ (R04198, EC 1.17.1.8). Catalysed by 4-hydroxy-tetrahydrodipicolinate reductase: Aave_4553. Alternatively: 2,3,4,5-Tetrahydrodipicolinate + NADP+ + H2O <=> (2S,4S)-4-Hydroxy-2,3,4,5-tetrahydrodipicolinate + NADPH + H+ (R04199, EC 1.17.1.8). Catalysed by 4-hydroxy-tetrahydrodipicolinate reductase: Aave_4553.
5. 2,3,4,5-Tetrahydrodipicolinate <=> LL-2,6-Diaminoheptanedioate. Reaction R07613. No gene is listed for this step.
6. LL-2,6-Diaminoheptanedioate <=> meso-2,6-Diaminoheptanedioate (R02735, EC 5.1.1.7). Catalysed by diaminopimelate epimerase: Aave_0799.
7. meso-2,6-Diaminoheptanedioate <=> L-Lysine. meso-2,6-Diaminoheptanedioate <=> L-Lysine + CO2 (R00451, EC 4.1.1.20). Catalysed by diaminopimelate decarboxylase: Aave_0992, Aave_3805.

Ubiquinone biosynthesis, prokaryotes, chorismate (+ polyprenyl-PP) => ubiquinol (module M00117, partly present):
1. Chorismate <=> 4-Hydroxybenzoate. Reaction R01302. No gene is listed for this step.
2. 4-Hydroxybenzoate + all-trans-Polyprenyl diphosphate <=> 4-Hydroxy-3-polyprenylbenzoate. all-trans-Polyprenyl diphosphate + 4-Hydroxybenzoate <=> 4-Hydroxy-3-polyprenylbenzoate + Diphosphate (R05000, EC 2.5.1.39). Catalysed by 4-hydroxybenzoate polyprenyltransferase: Aave_0596.
3. 4-Hydroxy-3-polyprenylbenzoate <=> 2-Polyprenylphenol. Reaction R04985. No gene is listed for this step.
4. 2-Polyprenylphenol <=> 2-Polyprenyl-6-hydroxyphenol. Reaction R08768. No gene is listed for this step.
5. 2-Polyprenyl-6-hydroxyphenol <=> 2-Polyprenyl-6-methoxyphenol. 2-Polyprenyl-6-hydroxyphenol + S-Adenosyl-L-methionine <=> 2-Polyprenyl-6-methoxyphenol + S-Adenosyl-L-homocysteine (R08769, EC 2.1.1.222). Catalysed by 2-polyprenyl-6-hydroxyphenyl methylase / 3-demethylubiquinone-9 3-methyltransferase: Aave_3278.
6. 2-Polyprenyl-6-methoxyphenol <=> 2-Methoxy-6-all-trans-polyprenyl-1,4-benzoquinol. Reaction R12658. No gene is listed for this step.
